Starch and sucrose metabolism in Escherichia coli KTE58
Subsystem of AGORA2 Escherichia coli KTE58, a genome-scale metabolic model of Escherichia coli KTE58, version 2.01. It holds 26 reactions and 28 genes.

- Maltose + maltotriose => D-glucose + Maltotetraose in the cytosol. Amylomaltase (maltotriose) (EC 2.4.1.25), encoded by A1SO_RS03975.
- Water + alpha-Methyl-D-glucoside <=> D-glucose + methanol in the cytosol. beta-glucosidase (methyl-alpha-D-glucoside) (EC 3.2.1.21), encoded by WP_000871492.1.
- Water + beta-Methylglucoside <=> D-glucose + methanol in the cytosol. beta-glucosidase (EC 3.2.1.21), encoded by WP_000871492.1.
- Maltose + hydrogenphosphate <=> beta D-Glucose 1-phosphate + D-glucose in the cytosol. Maltose phosphorylase (EC 2.4.1.8), encoded by A1SO_RS14440 and A1SO_RS14440.
- hydrogenphosphate + Trehalose <=> beta D-Glucose 1-phosphate + D-glucose in the cytosol. alpha,alpha-Trehalose:orthophosphate beta-D-glucosyltransferase (EC 2.4.1.64), encoded by A1SO_RS14440 and A1SO_RS14440.
- 2 Sucrose <=> 1F-beta-D-Fructosylsucrose + D-glucose in the cytosol. Sucrose:sucrose 1F-beta-D-fructosyltransferase, encoded by WP_001298298.1 or A1SO_RS16700.
- Maltose + Maltotetraose => D-glucose + maltopentaose in the cytosol. Amylomaltase (maltotetraose) (EC 2.4.1.25), encoded by A1SO_RS03975.
- Maltose + maltopentaose => D-glucose + Maltohexaose in the cytosol. Amylomaltase (maltopentaose) (EC 2.4.1.25), encoded by A1SO_RS03975.
- Maltose + Maltohexaose => D-glucose + maltoheptaose in the cytosol. Amylomaltase (maltohexaose) (EC 2.4.1.25), encoded by A1SO_RS03975.
- maltoheptaose + hydrogenphosphate <=> D-Glucose 1-phosphate + Maltohexaose in the cytosol. Maltodextrin phosphorylase (maltoheptaose) (EC 2.4.1.1), encoded by WP_000081889.1 or A1SO_RS03970.
- 3-Phospho-D-glyceroyl phosphate + D-Glucose 1-phosphate => 3-Phospho-D-glycerate + Alpha-D-Glucose 1,6-bisphosphate in the cytosol. 3 phospho D glyceroyl phosphate alpha D glucose 1 phosphate 6 phosphotransferase, encoded by A1SO_RS01040.
- 2 D-Glucose 1-phosphate + proton => Alpha-D-Glucose 1,6-bisphosphate + D-glucose in the cytosol. D Glucose 1 phosphate D glucose 1 phosphate 6 phosphotransferase irreversible, encoded by WP_001297976.1.
- maltopentaose + hydrogenphosphate <=> D-Glucose 1-phosphate + Maltotetraose in the cytosol. Maltodextrin phosphorylase (maltopentaose) (EC 2.4.1.1), encoded by A1SO_RS03970 or WP_000081889.1.
- Maltohexaose + hydrogenphosphate <=> D-Glucose 1-phosphate + maltopentaose in the cytosol. Maltodextrin phosphorylase (maltohexaose) (EC 2.4.1.1), encoded by A1SO_RS03970 or WP_000081889.1.
- cellobiose + Water => 2 D-glucose in the cytosol. 1,4-beta-D-Glucan glucohydrolase (EC 3.2.1.21), encoded by WP_000871492.1.
- ATP + cellobiose => 6-Phospho-beta-D-glucosyl-(1,4)-D-glucose + ADP + proton in the cytosol. beta-glucoside kinase, cellobiose kinase, encoded by WP_001116600.1 or A1SO_RS15950.
- ADP alpha-D-glucoside(2-) => ADP + Glycogen + proton in the cytosol. glycogen synthase (ADPGlc) (EC 2.4.1.21), encoded by A1SO_RS03870.
- Glycogen + hydrogenphosphate => D-Glucose 1-phosphate in the cytosol. glycogen phosphorylase, encoded by (A1SO_RS03970 or WP_000081889.1) or (WP_000993444.1 or A1SO_RS03875).
- Water + Maltose => 2 D-glucose in the cytosol. Alpha-Glucosidase (EC 3.2.1.20), encoded by WP_000695435.1 or A1SO_RS19140.
- Water + Maltose 6-phosphate => D-Glucose 6-phosphate + D-glucose in the cytosol. maltose-6-phosphate hydrolase (EC 3.2.1.122), no gene assigned.
- D-Glucose 6-phosphate + UDPglucose => proton + alpha,alpha-Trehalose 6-phosphate + UDP in the cytosol. alpha,alpha-trehalose-phosphate synthase (UDP-forming) (EC 2.4.1.15), encoded by A1SO_RS12150.
- Water + alpha,alpha-Trehalose 6-phosphate => D-Glucose 6-phosphate + D-glucose in the cytosol. trehalose-6-phosphate hydrolase (EC 3.2.1.93), encoded by A1SO_RS21945.
- Water + alpha,alpha-Trehalose 6-phosphate => hydrogenphosphate + Trehalose in the cytosol. trehalose-phosphatase (EC 3.1.3.12), encoded by A1SO_RS12145.
- Water + Trehalose => 2 D-glucose in the cytosol. Alpha, Alpha-Trehalase (EC 3.2.1.28), encoded by (WP_000934214.1 or WP_000841739.1 or A1SO_RS15230) or A1SO_RS03375 or (A1SO_RS13465 or WP_000945903.1).
- Acetyl-CoA + Maltose <=> Acetyl-maltose + Coenzyme A in the cytosol. maltose O-acetyltransferase (EC 2.3.1.79), encoded by WP_000102543.1 or A1SO_RS18865.
- Water + UDPglucose => D-Glucose 1-phosphate + 2 proton + UMP in the cytosol. UDPglucose Pyrophosphohydrolase (EC 3.6.1.45, 3.6.1.8, 3.6.1.9), encoded by A1SO_RS18760.